Pathway: Cationic antimicrobial peptide (CAMP) resistance - Rickettsia canadensis McKiel
KEGG pathway rcm01503
Organism: Rickettsia canadensis McKiel (Prokaryotes > Bacteria > Alphaproteobacteria > Rickettsia)
The steps and any description are KEGG's general ones. This genome's genes are matched to them by orthology.
Class: Human Diseases > Drug resistance: antimicrobial

Cationic antimicrobial peptides (CAMPs) play an important role in host defense against microbial infection and are key components of the innate immune response. These are found among all classes of life ranging from prokaryotes to humans. In addition to the natural peptides, thousands of synthetic variants have been produced. CAMPs weaken the integrity of the bacterial inner and outer membranes and subsequently kill bacterial cells. On the other hand, bacteria have developed a number of mechanisms against CAMPs. These resistance mechanisms include decreased affinity to CAMPs by substitution of anionic cell surface constituents with cationic molecules; biosynthesis and crosslinking of cell envelope components; external trapping mechanisms that bind or neutralize the CAMPs by direct secretion of proteins, or the release of CAMPs binding molecules from the host cell surface; membrane efflux pumps; and production of peptidases.

## Interactions and regulation (reference wiring, genes placed by orthology)
- A1E_00030 [lpxA] activates KDO2-lipid A.

## Genes
- ruvC (A1E_00630): Holliday junction resolvase [K04771; EC 3.4.21.107]
- A1E_01300: outer membrane protein tolC precursor [K12340]
- A1E_00030: UDP-N-acetylglucosamine acyltransferase [K00677; EC 2.3.1.129]
